One subsystem of iIT341_active (SystemsBioinformatics/ecmtool), a genome-scale metabolic model of Helicobacter pylori 26695: 19 reactions and 9 genes.
The model file names no subsystems; reactions are grouped by the subsystem or pathway that their identifiers have in BiGG, VMH, KEGG or MetaCyc, so a group may be only a fragment of its pathway.

reaction | equation | compartment | EC | gene rule | PMID
Cytidylate kinase (CMP) | ATP + CMP <-> ADP + CDP | cytosol | 2.7.4.25, 2.7.4.14 | - | -
Nucleoside-diphosphate kinase (ATP:CDP) | ATP + CDP <-> ADP + CTP | cytosol | 2.7.4.6 | ndk | -
Ribonucleoside-diphosphate reductase (CDP) | CDP + Reduced thioredoxin -> DCDP + H2O + Oxidized thioredoxin | cytosol | 1.17.4.1 | HP0680 and nrdF | -
Nucleoside-diphosphate kinase (ATP:dCDP) | ATP + DCDP <-> ADP + DCTP | cytosol | 2.7.4.6 | ndk | -
Adenine phosphoribosyltransferase | Adenine + 5-Phospho-alpha-D-ribose 1-diphosphate -> AMP + Diphosphate | cytosol | 2.4.2.8, 2.4.2.7 | HP0572 | -
Adenylate kinase | AMP + ATP <-> 2 ADP | cytosol | 2.7.4.3 | adk | -
DTMP kinase | ATP + DTMP <-> ADP + DTDP | cytosol | 2.7.4.13, 2.7.4.12, 2.7.4.9 | tmk | -
Nucleoside-diphosphate kinase (ATP:dTDP) | ATP + DTDP <-> ADP + DTTP | cytosol | 2.7.4.6 | ndk | -
Guanylate kinase (GMP:ATP) | ATP + GMP <-> ADP + GDP | cytosol | 2.7.4.8 | gmk | -
Nucleoside-diphosphate kinase (ATP:GDP) | ATP + GDP <-> ADP + GTP | cytosol | 2.7.4.6 | ndk | -
Nucleoside-diphosphate kinase (ATP:UDP) | ATP + UDP <-> ADP + UTP | cytosol | 2.7.4.6 | ndk | -
Nicotinate-nucleotide adenylyltransferase | ATP + H+ + Nicotinate D-ribonucleotide -> Deamino-NAD+ + Diphosphate | cytosol | 2.7.7.18, 2.7.7.1 | HP1337 | -
UMP kinase | ATP + UMP <-> ADP + UDP | cytosol | 2.7.4.4, 2.7.4.22, 2.7.4.14 | pyrH | -
Uridylate kinase (dUMP) | ATP + DUMP <-> ADP + DUDP | cytosol | 2.7.4.13, 2.7.4.4, 2.7.4.9 | tmk | -
Ribonucleoside-diphosphate reductase (ADP) | ADP + Reduced thioredoxin -> DADP + H2O + Oxidized thioredoxin | cytosol | 1.17.4.1 | HP0680 and nrdF | -
Nucleoside-diphosphate kinase (ATP:dADP) | ATP + DADP <-> ADP + DATP | cytosol | 2.7.4.6 | ndk | -
Ribonucleoside-diphosphate reductase (GDP) | GDP + Reduced thioredoxin -> DGDP + H2O + Oxidized thioredoxin | cytosol | 1.17.4.1 | HP0680 and nrdF | -
Nucleoside-diphosphate kinase (ATP:dGDP) | ATP + DGDP <-> ADP + DGTP | cytosol | 2.7.4.6 | ndk | -
Ribonucleoside-diphosphate reductase (UDP) | Reduced thioredoxin + UDP -> DUDP + H2O + Oxidized thioredoxin | cytosol | 1.17.4.1 | HP0680 and nrdF | -

Subsystem: Nucleotide Salvage Pathway